Aflatoxin biosynthesis in Pseudoalteromonas atlantica (strain T6c / ATCC BAA-1087)
Subsystem of Path2Models BMID000000141720, a genome-scale metabolic model of Pseudoalteromonas atlantica (strain T6c / ATCC BAA-1087). It holds 1 reaction and 4 genes.
The model assigns no subsystems; reactions are grouped by the KEGG pathway of their KEGG reaction, so a group may be only a fragment of its pathway. Arrows are two-way because the pipeline did not curate directions.

- H(+) + malonyl-CoA(5-) + ADP + phosphate ⇌ acetyl-CoA(4-) + ATP + bicarbonate in the intracellular. Acetyl-CoA:carbon-dioxide ligase (ADP-forming) (EC 6.4.1.2), encoded by Patl_0089 or Patl_0090 or Patl_1265 or Patl_1605.

Genes: Patl_0089, Patl_0090, Patl_1265, Patl_1605